Path2Models BMID000000141514: Vitamin B6 metabolism
Organism: Sulfolobus islandicus (strain Y.G.57.14 / Yellowstone #1)
2 reactions and 4 genes.
The model assigns no subsystems; reactions are grouped by the KEGG pathway of their KEGG reaction, so a group may be only a fragment of its pathway. Arrows are two-way because the pipeline did not curate directions.

1. Pyridoxal 5-phosphate synthase (MNXR60414_i), EC 4.3.3.6
   H(+) + pyridoxal 5'-phosphate + 3 H2O + L-glutamate + phosphate <-> D-ribulose 5-phosphate(2-) + L-glutamine zwitterion + D-glyceraldehyde 3-phosphate  (intracellular)
   Genes: pdxT or pdxS
   KEGG R07456

2. O-Phospho-4-hydroxy-L-threonine phospho-lyase (adding water) (MNXR239_i), EC 4.2.3.1
   H2O + 4-(phosphonooxy)-L-threonine <-> 4-hydroxy-L-threonine + phosphate  (intracellular)
   Genes: thrC or YG5714_RS08320
   KEGG R05086